One subsystem of Sphingomonas_phyllosphaerae_5_2_SEED_model (roschlec/phdproject), a genome-scale metabolic model of Sphingomonas phyllosphaerae: 12 reactions and 9 genes.
The model file names no subsystems; reactions are grouped by the subsystem or pathway that their identifiers have in BiGG, VMH, KEGG or MetaCyc, so a group may be only a fragment of its pathway.

1. D-erythrose 4-phosphate:NAD+ oxidoreductase, EC 1.2.1.72
   H2O + NAD + D-Erythrose4-phosphate => NADH + 2 H+ + 4-Phosphoerythronate  (cytosol_0)
   Genes: fig|6666666.260994.peg.1474

2. NAD-dependent threonine 4-phosphate dehydrogenase, EC 1.1.1.262
   NAD + 4-(Phosphonooxy)-threonine <=> NADH + H+ + 2-Amino-3-oxo-4-phosphonooxybutyrate  (cytosol_0)
   Genes: fig|6666666.260994.peg.1923 or fig|6666666.260994.peg.1923

3. rxn05116
   H+ + 2-Amino-3-oxo-4-phosphonooxybutyrate => CO2 + 3-Amino-2-oxopropyl phosphate  (cytosol_0)
   Genes: fig|6666666.260994.peg.1923

4. pyridoxine 5'-phosphate synthase, EC 2.6.99.2
   1-deoxy-D-xylulose5-phosphate + 3-Amino-2-oxopropyl phosphate => 2 H2O + Phosphate + H+ + Pyridoxine phosphate  (cytosol_0)
   Genes: fig|6666666.260994.peg.3424

5. ATP pyridoxine 5 phosphotransferase, EC 2.7.1.-, 2.7.1.35
   ATP + Pyridoxol <=> ADP + H+ + Pyridoxine phosphate  (cytosol_0)
   Genes: fig|6666666.260994.peg.1513

6. Pyridoxine 5-phosphate:oxygen oxidoreductase (deaminating), EC 1.4.3.5
   O2 + Pyridoxine phosphate => Pyridoxal phosphate + H2O2  (cytosol_0)
   Genes: fig|6666666.260994.peg.593 or fig|6666666.260994.peg.1791

7. ATP:pyridoxal 5'-phosphotransferase, EC 2.7.1.35
   ATP + Pyridoxal <=> ADP + Pyridoxal phosphate + H+  (cytosol_0)
   Genes: fig|6666666.260994.peg.1513

8. O-Phospho-4-hydroxy-L-threonine phospho-lyase (adding water), EC 4.2.3.1
   H2O + 4-(Phosphonooxy)-threonine => Phosphate + 4-Hydroxy-L-threonine  (cytosol_0)
   Genes: fig|6666666.260994.peg.3390 or fig|6666666.260994.peg.3259

9. ATP:pyridoxal 5'-phosphotransferase, EC 2.7.1.35
   ATP + PM <=> ADP + H+ + Pyridoxamine phosphate  (cytosol_0)
   Genes: fig|6666666.260994.peg.1513

10. Pyridoxamine-5'-phosphate:oxygen oxidoreductase (deaminating), EC 1.4.3.5
   H2O + O2 + Pyridoxamine phosphate => NH3 + Pyridoxal phosphate + H2O2  (cytosol_0)
   Genes: fig|6666666.260994.peg.593 or fig|6666666.260994.peg.1791

11. O-Phospho-4-hydroxy-L-threonine:2-oxoglutarate aminotransferase, EC 2.6.1.52
   2-Oxoglutarate + 4-(Phosphonooxy)-threonine <=> L-Glutamate + 2-Oxo-3-hydroxy-4-phosphobutanoate  (cytosol_0)
   Genes: fig|6666666.260994.peg.3360

12. Pyridoxal 5 phosphate synthase
   L-Glutamine + D-Ribulose5-phosphate + Glyceraldehyde3-phosphate => L-Glutamate + Phosphate + Pyridoxal phosphate + 3 H2O + H+  (cytosol_0)
   Genes: unknown gene

Subsystem: Vitamin B6 metabolism